# Cardiolipin Biosynthesis CL(12:0/15:1(9Z)/18:0/25:1(11Z)) (PW007110)

Organism: Saccharomyces cerevisiae S288C
Source: YMDB

## Reactions of these enzymes among the pathway's metabolites
1. PA(12:0/15:1(9Z)) + Hydrogen Ion + Cytidine triphosphate => Pyrophosphate + CDP-DG(12:0/15:1(9Z)); enzyme: Phosphatidate cytidylyltransferase (CDS1), Phosphatidate cytidylyltransferase, mitochondrial (TAM41)
2. CDP-DG(12:0/15:1(9Z)) + Glycerol 3-phosphate => PGP(16:0/16:0) + Hydrogen Ion + Cytidine monophosphate; enzyme: CDP-diacylglycerol--glycerol-3-phosphate 3-phosphatidyltransferase (PGS1)
3. PGP(16:0/16:0) + water => phosphate + PG(16:0/16:0); enzyme: Phosphatidylglycerophosphatase GEP4, mitochondrial (GEP4)
4. PG(16:0/16:0) + CDP-DG(18:0/25:1(11Z)) => Cytidine monophosphate + Hydrogen Ion + CL(12:0/15:1(9Z)/18:0/25:1(11Z)); enzyme: Cardiolipin synthase (CRD1)
5. CL(12:0/15:1(9Z)/18:0/25:1(11Z)) => 1-MLCL(0:0/12:0/15:1(9Z)/18:0); enzyme: Cld1p (N1P9W4)
6. 2-MLCL(12:0/15:1(9Z)/18:0/0:0) => CL(12:0/15:1(9Z)/18:0/25:1(11Z)); enzyme: Taz1p (N1NWI7)

## Proteins
Probable 1-acyl-sn-glycerol-3-phosphate acyltransferase (SLC1, YDL052C, P33333); Glycerol-3-phosphate O-acyltransferase 1 (GPT1, YBL011W, P32784); Glycerol-3-phosphate O-acyltransferase 2 (GPT2, YKR067W, P36148); Lysophospholipid acyltransferase (ALE1, YOR175C, Q08548); CDP-diacylglycerol--glycerol-3-phosphate 3-phosphatidyltransferase (PGS1, YCL004W, P25578); Phosphatidate cytidylyltransferase (CDS1, YBR029C, P38221); Cardiolipin synthase (CRD1, YDL142C, Q07560); Lipase 5 (TGL5, YOR081C, Q12043); Lipase 4 (TGL4, YKR089C, P36165); Phosphatidylglycerophosphatase GEP4, mitochondrial (GEP4, YHR100C, P38812); Taz1p (N1NWI7); Cld1p (N1P9W4); Mitochondrial distribution and morphology protein 35 (MDM35, YKL053C-A, O60200); Mitochondrial distribution and morphology protein 10 (MDM10, YAL010C, P18409); Maintenance of mitochondrial morphology protein 1 (MMM1, YLL006W, P41800); Mitochondrial distribution and morphology protein 34 (MDM34, YGL219C, P53083); Phosphatidate cytidylyltransferase, mitochondrial (TAM41, YGR046W, P53230); Protein UPS1, mitochondrial (UPS1, YLR193C, Q05776); Lysophosphatidic acid:oleoyl-CoA acyltransferase 1 (LOA1, YPR139C, Q06508); Mitochondrial distribution and morphology protein 12 (MDM12, YOL009C, Q92328)

## Metabolites
Coenzyme A; Glycerol 3-phosphate; Pyrophosphate; LPA(16:0/0:0); Cytidine triphosphate; Palmityl-CoA; Dihydroxyacetone phosphate; Cytidine monophosphate; NADPH; NADP; hexadec-2-enoyl-CoA; palmitoyl-CoA; hydron; water; phosphate; PA(16:0/16:1(9Z)); CL(12:0/15:1(9Z)/18:0/25:1(11Z)); 1-MLCL(0:0/12:0/15:1(9Z)/18:0); 2-MLCL(12:0/15:1(9Z)/18:0/0:0); CDP-DG(12:0/15:1(9Z)); CDP-DG(18:0/25:1(11Z)); PA(12:0/15:1(9Z)); PGP(16:0/16:0); PG(16:0/16:0); Glycerone phosphate